One subsystem of modelKMX_Humantransferin (edkerk/pcSecYeastSpecies), a genome-scale metabolic model of an organism or community that the file does not name: 21470 reactions and 269 genes (part 75 of 97).
The model file names no subsystems; reactions are grouped by the subsystem or pathway that their identifiers have in BiGG, VMH, KEGG or MetaCyc, so a group may be only a fragment of its pathway.

15631. antiport: D-arginine vs H+ [e]<=>[c]
   H+ [extracellular] + D-arginine [cytoplasm] -> H+ [cytoplasm] + D-arginine [extracellular]
   Genes: KLMA_70354

15632. symport: D-arginine, H+ [e]=>[c]
   H+ [extracellular] + D-arginine [extracellular] -> H+ [cytoplasm] + D-arginine [cytoplasm]
   Genes: KLMA_50040

15633. antiport: D-arginine vs H+ [e]<=>[c]
   H+ [extracellular] + D-arginine [cytoplasm] -> H+ [cytoplasm] + D-arginine [extracellular]
   Genes: KLMA_60531

15634. symport: D-arginine, H+ [e]=>[c]
   H+ [extracellular] + D-arginine [extracellular] -> H+ [cytoplasm] + D-arginine [cytoplasm]
   Genes: KLMA_10071

15635. antiport: D-arginine vs H+ [e]<=>[c]
   H+ [extracellular] + D-arginine [cytoplasm] -> H+ [cytoplasm] + D-arginine [extracellular]
   Genes: KLMA_60041

15636. symport: D-arginine, H+ [e]=>[c]
   H+ [extracellular] + D-arginine [extracellular] -> H+ [cytoplasm] + D-arginine [cytoplasm]
   Genes: KLMA_80054

15637. antiport: D-arginine vs H+ [e]<=>[c]
   H+ [extracellular] + D-arginine [cytoplasm] -> H+ [cytoplasm] + D-arginine [extracellular]
   Genes: KLMA_30093

15638. symport: D-arginine, H+ [e]=>[c]
   H+ [extracellular] + D-arginine [extracellular] -> H+ [cytoplasm] + D-arginine [cytoplasm]
   Genes: KLMA_30509

15639. antiport: D-arginine vs H+ [e]<=>[c]
   H+ [extracellular] + D-arginine [cytoplasm] -> H+ [cytoplasm] + D-arginine [extracellular]
   Genes: KLMA_20795

15640. symport: D-arginine, H+ [e]=>[c]
   H+ [extracellular] + D-arginine [extracellular] -> H+ [cytoplasm] + D-arginine [cytoplasm]
   Genes: KLMA_10107

15641. antiport: D-arginine vs H+ [e]<=>[c]
   H+ [extracellular] + D-arginine [cytoplasm] -> H+ [cytoplasm] + D-arginine [extracellular]
   Genes: KLMA_20485

15642. symport: D-arginine, H+ [e]=>[c]
   H+ [extracellular] + D-arginine [extracellular] -> H+ [cytoplasm] + D-arginine [cytoplasm]
   Genes: KLMA_30073

15643. antiport: D-arginine vs H+ [e]<=>[c]
   H+ [extracellular] + D-arginine [cytoplasm] -> H+ [cytoplasm] + D-arginine [extracellular]
   Genes: KLMA_20592

15644. symport: D-arginine, H+ [e]=>[c]
   H+ [extracellular] + D-arginine [extracellular] -> H+ [cytoplasm] + D-arginine [cytoplasm]
   Genes: KLMA_30017

15645. antiport: D-arginine vs H+ [e]<=>[c]
   H+ [extracellular] + D-arginine [cytoplasm] -> H+ [cytoplasm] + D-arginine [extracellular]
   Genes: KLMA_50433

15646. symport: D-arginine, H+ [e]=>[c]
   H+ [extracellular] + D-arginine [extracellular] -> H+ [cytoplasm] + D-arginine [cytoplasm]
   Genes: KLMA_60221

15647. antiport: D-arginine vs H+ [e]<=>[c]
   H+ [extracellular] + D-arginine [cytoplasm] -> H+ [cytoplasm] + D-arginine [extracellular]
   Genes: KLMA_80068

15648. symport: D-arginine, H+ [e]=>[c]
   H+ [extracellular] + D-arginine [extracellular] -> H+ [cytoplasm] + D-arginine [cytoplasm]
   Genes: KLMA_50232

15649. diffusion: D-arginine [e]<=>[c]
   D-arginine [cytoplasm] -> D-arginine [extracellular]
   Genes: KLMA_70001

15650. symport: D-arginine, H+ [e]=>[c]
   H+ [extracellular] + D-arginine [extracellular] -> H+ [cytoplasm] + D-arginine [cytoplasm]
   Genes: KLMA_30352

15651. diffusion: D-arginine [e]<=>[c]
   D-arginine [cytoplasm] -> D-arginine [extracellular]
   Genes: KLMA_30276

15652. symport: D-arginine, H+ [e]=>[c]
   H+ [extracellular] + D-arginine [extracellular] -> H+ [cytoplasm] + D-arginine [cytoplasm]
   Genes: KLMA_50507

15653. diffusion: D-arginine [e]<=>[c]
   D-arginine [cytoplasm] -> D-arginine [extracellular]
   Genes: KLMA_20151

15654. symport: D-arginine, H+ [e]=>[c]
   H+ [extracellular] + D-arginine [extracellular] -> H+ [cytoplasm] + D-arginine [cytoplasm]
   Genes: KLMA_70214

15655. diffusion: D-arginine [e]<=>[c]
   D-arginine [cytoplasm] -> D-arginine [extracellular]
   Genes: KLMA_40084

15656. symport: D-arginine, H+ [e]=>[c]
   H+ [extracellular] + D-arginine [extracellular] -> H+ [cytoplasm] + D-arginine [cytoplasm]
   Genes: KLMA_10532

15657. diffusion: D-arginine [e]<=>[c]
   D-arginine [cytoplasm] -> D-arginine [extracellular]
   Genes: KLMA_50139

15658. symport: D-arginine, H+ [e]=>[c]
   H+ [extracellular] + D-arginine [extracellular] -> H+ [cytoplasm] + D-arginine [cytoplasm]
   Genes: KLMA_10386

15659. diffusion: D-arginine [e]<=>[c]
   D-arginine [cytoplasm] -> D-arginine [extracellular]
   Genes: KLMA_10519

15660. symport: D-arginine, H+ [e]=>[c]
   H+ [extracellular] + D-arginine [extracellular] -> H+ [cytoplasm] + D-arginine [cytoplasm]
   Genes: KLMA_70384

15661. diffusion: D-arginine [e]<=>[c]
   D-arginine [cytoplasm] -> D-arginine [extracellular]
   Genes: KLMA_10008

15662. symport: D-arginine, H+ [e]=>[c]
   H+ [extracellular] + D-arginine [extracellular] -> H+ [cytoplasm] + D-arginine [cytoplasm]
   Genes: KLMA_80006

15663. diffusion: D-arginine [e]<=>[c]
   D-arginine [cytoplasm] -> D-arginine [extracellular]
   Genes: KLMA_10010

15664. symport: D-arginine, H+ [e]=>[c]
   H+ [extracellular] + D-arginine [extracellular] -> H+ [cytoplasm] + D-arginine [cytoplasm]
   Genes: KLMA_80007

15665. diffusion: D-arginine [e]<=>[c]
   D-arginine [cytoplasm] -> D-arginine [extracellular]
   Genes: KLMA_40087

15666. symport: D-arginine, H+ [e]=>[c]
   H+ [extracellular] + D-arginine [extracellular] -> H+ [cytoplasm] + D-arginine [cytoplasm]
   Genes: KLMA_40123

15667. diffusion: D-arginine [e]<=>[c]
   D-arginine [cytoplasm] -> D-arginine [extracellular]
   Genes: KLMA_50065

15668. symport: D-arginine, H+ [e]=>[c]
   H+ [extracellular] + D-arginine [extracellular] -> H+ [cytoplasm] + D-arginine [cytoplasm]
   Genes: KLMA_10005

15669. diffusion: D-arginine [e]<=>[c]
   D-arginine [cytoplasm] -> D-arginine [extracellular]
   Genes: KLMA_40627

15670. symport: D-arginine, H+ [e]=>[c]
   H+ [extracellular] + D-arginine [extracellular] -> H+ [cytoplasm] + D-arginine [cytoplasm]
   Genes: KLMA_20833

15671. diffusion: D-arginine [e]<=>[c]
   D-arginine [cytoplasm] -> D-arginine [extracellular]
   Genes: KLMA_30001

15672. symport: D-arginine, H+ [e]=>[c]
   H+ [extracellular] + D-arginine [extracellular] -> H+ [cytoplasm] + D-arginine [cytoplasm]
   Genes: KLMA_50637

15673. diffusion: D-arginine [e]<=>[c]
   D-arginine [cytoplasm] -> D-arginine [extracellular]
   Genes: KLMA_50001

15674. symport: D-arginine, H+ [e]=>[c]
   H+ [extracellular] + D-arginine [extracellular] -> H+ [cytoplasm] + D-arginine [cytoplasm]
   Genes: KLMA_10106

15675. diffusion: D-arginine [e]<=>[c]
   D-arginine [cytoplasm] -> D-arginine [extracellular]
   Genes: KLMA_60558

15676. symport: D-arginine, H+ [e]=>[c]
   H+ [extracellular] + D-arginine [extracellular] -> H+ [cytoplasm] + D-arginine [cytoplasm]
   Genes: KLMA_60074

15677. symport: D-arginine, H+ [e]=>[c]
   H+ [extracellular] + D-arginine [extracellular] -> H+ [cytoplasm] + D-arginine [cytoplasm]
   Genes: KLMA_10394

15678. symport: D-arginine, L-lysine [e]=>[c]
   L-lysine [extracellular] + D-arginine [extracellular] -> L-lysine [cytoplasm] + D-arginine [cytoplasm]
   Genes: KLMA_10169

15679. active diffusion: L-lysine [c]=>[e]
   ATP [cytoplasm] + H2O [cytoplasm] + L-lysine [cytoplasm] -> H+ [cytoplasm] + ADP [cytoplasm] + phosphate [cytoplasm] + L-lysine [extracellular]
   Genes: KLMA_20471

15680. active diffusion: L-lysine [e]=>[c]
   ATP [cytoplasm] + H2O [cytoplasm] + L-lysine [extracellular] -> H+ [cytoplasm] + ADP [cytoplasm] + phosphate [cytoplasm] + L-lysine [cytoplasm]
   Genes: KLMA_10655

15681. active diffusion: L-lysine [c]=>[e]
   ATP [cytoplasm] + H2O [cytoplasm] + L-lysine [cytoplasm] -> H+ [cytoplasm] + ADP [cytoplasm] + phosphate [cytoplasm] + L-lysine [extracellular]
   Genes: KLMA_10655

15682. active diffusion: L-lysine [e]=>[c]
   ATP [cytoplasm] + H2O [cytoplasm] + L-lysine [extracellular] -> H+ [cytoplasm] + ADP [cytoplasm] + phosphate [cytoplasm] + L-lysine [cytoplasm]
   Genes: KLMA_40244

15683. active diffusion: L-lysine [c]=>[e]
   ATP [cytoplasm] + H2O [cytoplasm] + L-lysine [cytoplasm] -> H+ [cytoplasm] + ADP [cytoplasm] + phosphate [cytoplasm] + L-lysine [extracellular]
   Genes: KLMA_40244

15684. active diffusion: L-lysine [e]=>[c]
   ATP [cytoplasm] + H2O [cytoplasm] + L-lysine [extracellular] -> H+ [cytoplasm] + ADP [cytoplasm] + phosphate [cytoplasm] + L-lysine [cytoplasm]
   Genes: KLMA_40245

15685. active diffusion: L-lysine [c]=>[e]
   ATP [cytoplasm] + H2O [cytoplasm] + L-lysine [cytoplasm] -> H+ [cytoplasm] + ADP [cytoplasm] + phosphate [cytoplasm] + L-lysine [extracellular]
   Genes: KLMA_40245

15686. active diffusion: L-lysine [e]=>[c]
   ATP [cytoplasm] + H2O [cytoplasm] + L-lysine [extracellular] -> H+ [cytoplasm] + ADP [cytoplasm] + phosphate [cytoplasm] + L-lysine [cytoplasm]
   Genes: KLMA_10653

15687. active diffusion: L-lysine [c]=>[e]
   ATP [cytoplasm] + H2O [cytoplasm] + L-lysine [cytoplasm] -> H+ [cytoplasm] + ADP [cytoplasm] + phosphate [cytoplasm] + L-lysine [extracellular]
   Genes: KLMA_10653

15688. symport: D-arginine, L-lysine [e]=>[c]
   L-lysine [extracellular] + D-arginine [extracellular] -> L-lysine [cytoplasm] + D-arginine [cytoplasm]
   Genes: KLMA_10684

15689. antiport: H+ vs L-lysine [e]<=>[c]
   H+ [extracellular] + L-lysine [cytoplasm] -> H+ [cytoplasm] + L-lysine [extracellular]
   Genes: KLMA_10009

15690. symport: H+, L-lysine [e]=>[c]
   H+ [extracellular] + L-lysine [extracellular] -> H+ [cytoplasm] + L-lysine [cytoplasm]
   Genes: KLMA_50040

15691. antiport: H+ vs L-lysine [e]<=>[c]
   H+ [extracellular] + L-lysine [cytoplasm] -> H+ [cytoplasm] + L-lysine [extracellular]
   Genes: KLMA_30001

15692. symport: H+, L-lysine [e]=>[c]
   H+ [extracellular] + L-lysine [extracellular] -> H+ [cytoplasm] + L-lysine [cytoplasm]
   Genes: KLMA_10106

15693. antiport: H+ vs L-lysine [e]<=>[c]
   H+ [extracellular] + L-lysine [cytoplasm] -> H+ [cytoplasm] + L-lysine [extracellular]
   Genes: KLMA_50001

15694. symport: H+, L-lysine [e]=>[c]
   H+ [extracellular] + L-lysine [extracellular] -> H+ [cytoplasm] + L-lysine [cytoplasm]
   Genes: KLMA_60074

15695. antiport: H+ vs L-lysine [e]<=>[c]
   H+ [extracellular] + L-lysine [cytoplasm] -> H+ [cytoplasm] + L-lysine [extracellular]
   Genes: KLMA_60558

15696. symport: H+, L-lysine [e]=>[c]
   H+ [extracellular] + L-lysine [extracellular] -> H+ [cytoplasm] + L-lysine [cytoplasm]
   Genes: KLMA_10394

15697. antiport: H+ vs L-lysine [e]<=>[c]
   H+ [extracellular] + L-lysine [cytoplasm] -> H+ [cytoplasm] + L-lysine [extracellular]
   Genes: KLMA_70001

15698. symport: H+, L-lysine [e]=>[c]
   H+ [extracellular] + L-lysine [extracellular] -> H+ [cytoplasm] + L-lysine [cytoplasm]
   Genes: KLMA_10071

15699. antiport: H+ vs L-lysine [e]<=>[c]
   H+ [extracellular] + L-lysine [cytoplasm] -> H+ [cytoplasm] + L-lysine [extracellular]
   Genes: KLMA_60041

15700. symport: H+, L-lysine [e]=>[c]
   H+ [extracellular] + L-lysine [extracellular] -> H+ [cytoplasm] + L-lysine [cytoplasm]
   Genes: KLMA_80054

15701. antiport: H+ vs L-lysine [e]<=>[c]
   H+ [extracellular] + L-lysine [cytoplasm] -> H+ [cytoplasm] + L-lysine [extracellular]
   Genes: KLMA_20366

15702. symport: H+, L-lysine [e]=>[c]
   H+ [extracellular] + L-lysine [extracellular] -> H+ [cytoplasm] + L-lysine [cytoplasm]
   Genes: KLMA_30509

15703. antiport: H+ vs L-lysine [e]<=>[c]
   H+ [extracellular] + L-lysine [cytoplasm] -> H+ [cytoplasm] + L-lysine [extracellular]
   Genes: KLMA_30073

15704. symport: H+, L-lysine [e]=>[c]
   H+ [extracellular] + L-lysine [extracellular] -> H+ [cytoplasm] + L-lysine [cytoplasm]
   Genes: KLMA_10107

15705. antiport: H+ vs L-lysine [e]<=>[c]
   H+ [extracellular] + L-lysine [cytoplasm] -> H+ [cytoplasm] + L-lysine [extracellular]
   Genes: KLMA_30093

15706. symport: H+, L-lysine [e]=>[c]
   H+ [extracellular] + L-lysine [extracellular] -> H+ [cytoplasm] + L-lysine [cytoplasm]
   Genes: KLMA_20366

15707. antiport: H+ vs L-lysine [e]<=>[c]
   H+ [extracellular] + L-lysine [cytoplasm] -> H+ [cytoplasm] + L-lysine [extracellular]
   Genes: KLMA_20795

15708. symport: H+, L-lysine [e]=>[c]
   H+ [extracellular] + L-lysine [extracellular] -> H+ [cytoplasm] + L-lysine [cytoplasm]
   Genes: KLMA_30073

15709. antiport: H+ vs L-lysine [e]<=>[c]
   H+ [extracellular] + L-lysine [cytoplasm] -> H+ [cytoplasm] + L-lysine [extracellular]
   Genes: KLMA_70354

15710. symport: H+, L-lysine [e]=>[c]
   H+ [extracellular] + L-lysine [extracellular] -> H+ [cytoplasm] + L-lysine [cytoplasm]
   Genes: KLMA_80416

15711. antiport: H+ vs L-lysine [e]<=>[c]
   H+ [extracellular] + L-lysine [cytoplasm] -> H+ [cytoplasm] + L-lysine [extracellular]
   Genes: KLMA_20485

15712. symport: H+, L-lysine [e]=>[c]
   H+ [extracellular] + L-lysine [extracellular] -> H+ [cytoplasm] + L-lysine [cytoplasm]
   Genes: KLMA_70214

15713. antiport: H+ vs L-lysine [e]<=>[c]
   H+ [extracellular] + L-lysine [cytoplasm] -> H+ [cytoplasm] + L-lysine [extracellular]
   Genes: KLMA_20592

15714. symport: H+, L-lysine [e]=>[c]
   H+ [extracellular] + L-lysine [extracellular] -> H+ [cytoplasm] + L-lysine [cytoplasm]
   Genes: KLMA_30017

15715. antiport: H+ vs L-lysine [e]<=>[c]
   H+ [extracellular] + L-lysine [cytoplasm] -> H+ [cytoplasm] + L-lysine [extracellular]
   Genes: KLMA_50233

15716. symport: H+, L-lysine [e]=>[c]
   H+ [extracellular] + L-lysine [extracellular] -> H+ [cytoplasm] + L-lysine [cytoplasm]
   Genes: KLMA_60221

15717. antiport: H+ vs L-lysine [e]<=>[c]
   H+ [extracellular] + L-lysine [cytoplasm] -> H+ [cytoplasm] + L-lysine [extracellular]
   Genes: KLMA_50232

15718. symport: H+, L-lysine [e]=>[c]
   H+ [extracellular] + L-lysine [extracellular] -> H+ [cytoplasm] + L-lysine [cytoplasm]
   Genes: KLMA_50232

15719. antiport: H+ vs L-lysine [e]<=>[c]
   H+ [extracellular] + L-lysine [cytoplasm] -> H+ [cytoplasm] + L-lysine [extracellular]
   Genes: KLMA_10532

15720. symport: H+, L-lysine [e]=>[c]
   H+ [extracellular] + L-lysine [extracellular] -> H+ [cytoplasm] + L-lysine [cytoplasm]
   Genes: KLMA_30352

15721. antiport: H+ vs L-lysine [e]<=>[c]
   H+ [extracellular] + L-lysine [cytoplasm] -> H+ [cytoplasm] + L-lysine [extracellular]
   Genes: KLMA_50433

15722. symport: H+, L-lysine [e]=>[c]
   H+ [extracellular] + L-lysine [extracellular] -> H+ [cytoplasm] + L-lysine [cytoplasm]
   Genes: KLMA_50507

15723. antiport: H+ vs L-lysine [e]<=>[c]
   H+ [extracellular] + L-lysine [cytoplasm] -> H+ [cytoplasm] + L-lysine [extracellular]
   Genes: KLMA_40096

15724. symport: H+, L-lysine [e]=>[c]
   H+ [extracellular] + L-lysine [extracellular] -> H+ [cytoplasm] + L-lysine [cytoplasm]
   Genes: KLMA_10532

15725. antiport: H+ vs L-lysine [e]<=>[c]
   H+ [extracellular] + L-lysine [cytoplasm] -> H+ [cytoplasm] + L-lysine [extracellular]
   Genes: KLMA_20544

15726. symport: H+, L-lysine [e]=>[c]
   H+ [extracellular] + L-lysine [extracellular] -> H+ [cytoplasm] + L-lysine [cytoplasm]
   Genes: KLMA_10386

15727. antiport: H+ vs L-lysine [e]<=>[c]
   H+ [extracellular] + L-lysine [cytoplasm] -> H+ [cytoplasm] + L-lysine [extracellular]
   Genes: KLMA_20151

15728. symport: H+, L-lysine [e]=>[c]
   H+ [extracellular] + L-lysine [extracellular] -> H+ [cytoplasm] + L-lysine [cytoplasm]
   Genes: KLMA_70384

15729. antiport: H+ vs L-lysine [e]<=>[c]
   H+ [extracellular] + L-lysine [cytoplasm] -> H+ [cytoplasm] + L-lysine [extracellular]
   Genes: KLMA_40084

15730. symport: H+, L-lysine [e]=>[c]
   H+ [extracellular] + L-lysine [extracellular] -> H+ [cytoplasm] + L-lysine [cytoplasm]
   Genes: KLMA_80006

15731. antiport: H+ vs L-lysine [e]<=>[c]
   H+ [extracellular] + L-lysine [cytoplasm] -> H+ [cytoplasm] + L-lysine [extracellular]
   Genes: KLMA_80174

15732. symport: H+, L-lysine [e]=>[c]
   H+ [extracellular] + L-lysine [extracellular] -> H+ [cytoplasm] + L-lysine [cytoplasm]
   Genes: KLMA_80007

15733. antiport: H+ vs L-lysine [e]<=>[c]
   H+ [extracellular] + L-lysine [cytoplasm] -> H+ [cytoplasm] + L-lysine [extracellular]
   Genes: KLMA_50139

15734. symport: H+, L-lysine [e]=>[c]
   H+ [extracellular] + L-lysine [extracellular] -> H+ [cytoplasm] + L-lysine [cytoplasm]
   Genes: KLMA_10102

15735. antiport: H+ vs L-lysine [e]<=>[c]
   H+ [extracellular] + L-lysine [cytoplasm] -> H+ [cytoplasm] + L-lysine [extracellular]
   Genes: KLMA_80068

15736. symport: H+, L-lysine [e]=>[c]
   H+ [extracellular] + L-lysine [extracellular] -> H+ [cytoplasm] + L-lysine [cytoplasm]
   Genes: KLMA_60557

15737. antiport: H+ vs L-lysine [e]<=>[c]
   H+ [extracellular] + L-lysine [cytoplasm] -> H+ [cytoplasm] + L-lysine [extracellular]
   Genes: KLMA_40123

15738. symport: H+, L-lysine [e]=>[c]
   H+ [extracellular] + L-lysine [extracellular] -> H+ [cytoplasm] + L-lysine [cytoplasm]
   Genes: KLMA_70152

15739. antiport: H+ vs L-lysine [e]<=>[c]
   H+ [extracellular] + L-lysine [cytoplasm] -> H+ [cytoplasm] + L-lysine [extracellular]
   Genes: KLMA_60074

15740. symport: H+, L-lysine [e]=>[c]
   H+ [extracellular] + L-lysine [extracellular] -> H+ [cytoplasm] + L-lysine [cytoplasm]
   Genes: KLMA_80122

15741. antiport: H+ vs L-lysine [e]<=>[c]
   H+ [extracellular] + L-lysine [cytoplasm] -> H+ [cytoplasm] + L-lysine [extracellular]
   Genes: KLMA_10789

15742. symport: H+, L-lysine [e]=>[c]
   H+ [extracellular] + L-lysine [extracellular] -> H+ [cytoplasm] + L-lysine [cytoplasm]
   Genes: KLMA_40123

15743. antiport: H+ vs L-lysine [e]<=>[c]
   H+ [extracellular] + L-lysine [cytoplasm] -> H+ [cytoplasm] + L-lysine [extracellular]
   Genes: KLMA_10394

15744. symport: H+, L-lysine [e]=>[c]
   H+ [extracellular] + L-lysine [extracellular] -> H+ [cytoplasm] + L-lysine [cytoplasm]
   Genes: KLMA_10005

15745. antiport: H+ vs L-lysine [e]<=>[c]
   H+ [extracellular] + L-lysine [cytoplasm] -> H+ [cytoplasm] + L-lysine [extracellular]
   Genes: KLMA_10071

15746. symport: H+, L-lysine [e]=>[c]
   H+ [extracellular] + L-lysine [extracellular] -> H+ [cytoplasm] + L-lysine [cytoplasm]
   Genes: KLMA_20833

15747. antiport: H+ vs L-lysine [e]<=>[c]
   H+ [extracellular] + L-lysine [cytoplasm] -> H+ [cytoplasm] + L-lysine [extracellular]
   Genes: KLMA_80054

15748. symport: H+, L-lysine [e]=>[c]
   H+ [extracellular] + L-lysine [extracellular] -> H+ [cytoplasm] + L-lysine [cytoplasm]
   Genes: KLMA_50637

15749. antiport: H+ vs L-lysine [e]<=>[c]
   H+ [extracellular] + L-lysine [cytoplasm] -> H+ [cytoplasm] + L-lysine [extracellular]
   Genes: KLMA_80071

15750. antiport: H+ vs L-lysine [e]<=>[c]
   H+ [cytoplasm] + L-lysine [extracellular] -> H+ [extracellular] + L-lysine [cytoplasm]
   Genes: KLMA_10009

15751. diffusion: L-lysine [e]<=>[c]
   L-lysine [cytoplasm] -> L-lysine [extracellular]
   Genes: KLMA_30276

15752. antiport: H+ vs L-lysine [e]<=>[c]
   H+ [cytoplasm] + L-lysine [extracellular] -> H+ [extracellular] + L-lysine [cytoplasm]
   Genes: KLMA_30001

15753. diffusion: L-lysine [e]<=>[c]
   L-lysine [cytoplasm] -> L-lysine [extracellular]
   Genes: KLMA_20151

15754. antiport: H+ vs L-lysine [e]<=>[c]
   H+ [cytoplasm] + L-lysine [extracellular] -> H+ [extracellular] + L-lysine [cytoplasm]
   Genes: KLMA_50001

15755. diffusion: L-lysine [e]<=>[c]
   L-lysine [cytoplasm] -> L-lysine [extracellular]
   Genes: KLMA_40084

15756. antiport: H+ vs L-lysine [e]<=>[c]
   H+ [cytoplasm] + L-lysine [extracellular] -> H+ [extracellular] + L-lysine [cytoplasm]
   Genes: KLMA_60558

15757. diffusion: L-lysine [e]<=>[c]
   L-lysine [cytoplasm] -> L-lysine [extracellular]
   Genes: KLMA_50139

15758. antiport: H+ vs L-lysine [e]<=>[c]
   H+ [cytoplasm] + L-lysine [extracellular] -> H+ [extracellular] + L-lysine [cytoplasm]
   Genes: KLMA_70001

15759. diffusion: L-lysine [e]<=>[c]
   L-lysine [cytoplasm] -> L-lysine [extracellular]
   Genes: KLMA_10519

15760. antiport: H+ vs L-lysine [e]<=>[c]
   H+ [cytoplasm] + L-lysine [extracellular] -> H+ [extracellular] + L-lysine [cytoplasm]
   Genes: KLMA_60041

15761. diffusion: L-lysine [e]<=>[c]
   L-lysine [cytoplasm] -> L-lysine [extracellular]
   Genes: KLMA_10008

15762. antiport: H+ vs L-lysine [e]<=>[c]
   H+ [cytoplasm] + L-lysine [extracellular] -> H+ [extracellular] + L-lysine [cytoplasm]
   Genes: KLMA_20366

15763. diffusion: L-lysine [e]<=>[c]
   L-lysine [cytoplasm] -> L-lysine [extracellular]
   Genes: KLMA_10010

15764. antiport: H+ vs L-lysine [e]<=>[c]
   H+ [cytoplasm] + L-lysine [extracellular] -> H+ [extracellular] + L-lysine [cytoplasm]
   Genes: KLMA_30073

15765. diffusion: L-lysine [e]<=>[c]
   L-lysine [cytoplasm] -> L-lysine [extracellular]
   Genes: KLMA_40087

15766. antiport: H+ vs L-lysine [e]<=>[c]
   H+ [cytoplasm] + L-lysine [extracellular] -> H+ [extracellular] + L-lysine [cytoplasm]
   Genes: KLMA_30093

15767. diffusion: L-lysine [e]<=>[c]
   L-lysine [cytoplasm] -> L-lysine [extracellular]
   Genes: KLMA_40627

15768. antiport: H+ vs L-lysine [e]<=>[c]
   H+ [cytoplasm] + L-lysine [extracellular] -> H+ [extracellular] + L-lysine [cytoplasm]
   Genes: KLMA_20795

15769. diffusion: L-lysine [e]<=>[c]
   L-lysine [cytoplasm] -> L-lysine [extracellular]
   Genes: KLMA_30001

15770. antiport: H+ vs L-lysine [e]<=>[c]
   H+ [cytoplasm] + L-lysine [extracellular] -> H+ [extracellular] + L-lysine [cytoplasm]
   Genes: KLMA_70354

15771. diffusion: L-lysine [e]<=>[c]
   L-lysine [cytoplasm] -> L-lysine [extracellular]
   Genes: KLMA_50001

15772. antiport: H+ vs L-lysine [e]<=>[c]
   H+ [cytoplasm] + L-lysine [extracellular] -> H+ [extracellular] + L-lysine [cytoplasm]
   Genes: KLMA_20485

15773. diffusion: L-lysine [e]<=>[c]
   L-lysine [cytoplasm] -> L-lysine [extracellular]
   Genes: KLMA_60558

15774. antiport: H+ vs L-lysine [e]<=>[c]
   H+ [cytoplasm] + L-lysine [extracellular] -> H+ [extracellular] + L-lysine [cytoplasm]
   Genes: KLMA_20592

15775. diffusion: L-lysine [e]<=>[c]
   L-lysine [cytoplasm] -> L-lysine [extracellular]
   Genes: KLMA_70001

15776. antiport: H+ vs L-lysine [e]<=>[c]
   H+ [cytoplasm] + L-lysine [extracellular] -> H+ [extracellular] + L-lysine [cytoplasm]
   Genes: KLMA_50233

15777. antiport: H+ vs L-lysine [e]<=>[c]
   H+ [cytoplasm] + L-lysine [extracellular] -> H+ [extracellular] + L-lysine [cytoplasm]
   Genes: KLMA_50232

15778. antiport: H+ vs L-lysine [e]<=>[c]
   H+ [cytoplasm] + L-lysine [extracellular] -> H+ [extracellular] + L-lysine [cytoplasm]
   Genes: KLMA_10532

15779. antiport: H+ vs L-lysine [e]<=>[c]
   H+ [cytoplasm] + L-lysine [extracellular] -> H+ [extracellular] + L-lysine [cytoplasm]
   Genes: KLMA_50433

15780. antiport: H+ vs L-lysine [e]<=>[c]
   H+ [cytoplasm] + L-lysine [extracellular] -> H+ [extracellular] + L-lysine [cytoplasm]
   Genes: KLMA_40096

15781. antiport: H+ vs L-lysine [e]<=>[c]
   H+ [cytoplasm] + L-lysine [extracellular] -> H+ [extracellular] + L-lysine [cytoplasm]
   Genes: KLMA_20544

15782. antiport: H+ vs L-lysine [e]<=>[c]
   H+ [cytoplasm] + L-lysine [extracellular] -> H+ [extracellular] + L-lysine [cytoplasm]
   Genes: KLMA_20151

15783. antiport: H+ vs L-lysine [e]<=>[c]
   H+ [cytoplasm] + L-lysine [extracellular] -> H+ [extracellular] + L-lysine [cytoplasm]
   Genes: KLMA_40084

15784. antiport: H+ vs L-lysine [e]<=>[c]
   H+ [cytoplasm] + L-lysine [extracellular] -> H+ [extracellular] + L-lysine [cytoplasm]
   Genes: KLMA_80174

15785. antiport: H+ vs L-lysine [e]<=>[c]
   H+ [cytoplasm] + L-lysine [extracellular] -> H+ [extracellular] + L-lysine [cytoplasm]
   Genes: KLMA_50139

15786. antiport: H+ vs L-lysine [e]<=>[c]
   H+ [cytoplasm] + L-lysine [extracellular] -> H+ [extracellular] + L-lysine [cytoplasm]
   Genes: KLMA_80068

15787. antiport: H+ vs L-lysine [e]<=>[c]
   H+ [cytoplasm] + L-lysine [extracellular] -> H+ [extracellular] + L-lysine [cytoplasm]
   Genes: KLMA_40123

15788. antiport: H+ vs L-lysine [e]<=>[c]
   H+ [cytoplasm] + L-lysine [extracellular] -> H+ [extracellular] + L-lysine [cytoplasm]
   Genes: KLMA_60074

15789. antiport: H+ vs L-lysine [e]<=>[c]
   H+ [cytoplasm] + L-lysine [extracellular] -> H+ [extracellular] + L-lysine [cytoplasm]
   Genes: KLMA_10789

15790. antiport: H+ vs L-lysine [e]<=>[c]
   H+ [cytoplasm] + L-lysine [extracellular] -> H+ [extracellular] + L-lysine [cytoplasm]
   Genes: KLMA_10394

15791. antiport: H+ vs L-lysine [e]<=>[c]
   H+ [cytoplasm] + L-lysine [extracellular] -> H+ [extracellular] + L-lysine [cytoplasm]
   Genes: KLMA_10071

15792. antiport: H+ vs L-lysine [e]<=>[c]
   H+ [cytoplasm] + L-lysine [extracellular] -> H+ [extracellular] + L-lysine [cytoplasm]
   Genes: KLMA_80054

15793. antiport: H+ vs L-lysine [e]<=>[c]
   H+ [cytoplasm] + L-lysine [extracellular] -> H+ [extracellular] + L-lysine [cytoplasm]
   Genes: KLMA_80071

15794. diffusion: L-lysine [e]<=>[c]
   L-lysine [extracellular] -> L-lysine [cytoplasm]
   Genes: KLMA_30276

15795. diffusion: L-lysine [e]<=>[c]
   L-lysine [extracellular] -> L-lysine [cytoplasm]
   Genes: KLMA_20151

15796. diffusion: L-lysine [e]<=>[c]
   L-lysine [extracellular] -> L-lysine [cytoplasm]
   Genes: KLMA_40084

15797. diffusion: L-lysine [e]<=>[c]
   L-lysine [extracellular] -> L-lysine [cytoplasm]
   Genes: KLMA_50139

15798. diffusion: L-lysine [e]<=>[c]
   L-lysine [extracellular] -> L-lysine [cytoplasm]
   Genes: KLMA_10519

15799. diffusion: L-lysine [e]<=>[c]
   L-lysine [extracellular] -> L-lysine [cytoplasm]
   Genes: KLMA_10008

15800. diffusion: L-lysine [e]<=>[c]
   L-lysine [extracellular] -> L-lysine [cytoplasm]
   Genes: KLMA_10010

15801. diffusion: L-lysine [e]<=>[c]
   L-lysine [extracellular] -> L-lysine [cytoplasm]
   Genes: KLMA_40087

15802. diffusion: L-lysine [e]<=>[c]
   L-lysine [extracellular] -> L-lysine [cytoplasm]
   Genes: KLMA_40627

15803. diffusion: L-lysine [e]<=>[c]
   L-lysine [extracellular] -> L-lysine [cytoplasm]
   Genes: KLMA_30001

15804. diffusion: L-lysine [e]<=>[c]
   L-lysine [extracellular] -> L-lysine [cytoplasm]
   Genes: KLMA_50001

15805. diffusion: L-lysine [e]<=>[c]
   L-lysine [extracellular] -> L-lysine [cytoplasm]
   Genes: KLMA_60558

15806. diffusion: L-lysine [e]<=>[c]
   L-lysine [extracellular] -> L-lysine [cytoplasm]
   Genes: KLMA_70001

15807. antiport: D-arginine vs H+ [e]<=>[c]
   H+ [cytoplasm] + D-arginine [extracellular] -> H+ [extracellular] + D-arginine [cytoplasm]
   Genes: KLMA_70354

15808. antiport: D-arginine vs H+ [e]<=>[c]
   H+ [cytoplasm] + D-arginine [extracellular] -> H+ [extracellular] + D-arginine [cytoplasm]
   Genes: KLMA_60531

15809. antiport: D-arginine vs H+ [e]<=>[c]
   H+ [cytoplasm] + D-arginine [extracellular] -> H+ [extracellular] + D-arginine [cytoplasm]
   Genes: KLMA_60041

15810. antiport: D-arginine vs H+ [e]<=>[c]
   H+ [cytoplasm] + D-arginine [extracellular] -> H+ [extracellular] + D-arginine [cytoplasm]
   Genes: KLMA_30093

15811. antiport: D-arginine vs H+ [e]<=>[c]
   H+ [cytoplasm] + D-arginine [extracellular] -> H+ [extracellular] + D-arginine [cytoplasm]
   Genes: KLMA_20795

15812. antiport: D-arginine vs H+ [e]<=>[c]
   H+ [cytoplasm] + D-arginine [extracellular] -> H+ [extracellular] + D-arginine [cytoplasm]
   Genes: KLMA_20485

15813. antiport: D-arginine vs H+ [e]<=>[c]
   H+ [cytoplasm] + D-arginine [extracellular] -> H+ [extracellular] + D-arginine [cytoplasm]
   Genes: KLMA_20592

15814. antiport: D-arginine vs H+ [e]<=>[c]
   H+ [cytoplasm] + D-arginine [extracellular] -> H+ [extracellular] + D-arginine [cytoplasm]
   Genes: KLMA_50433

15815. antiport: D-arginine vs H+ [e]<=>[c]
   H+ [cytoplasm] + D-arginine [extracellular] -> H+ [extracellular] + D-arginine [cytoplasm]
   Genes: KLMA_80068

15816. diffusion: D-arginine [e]<=>[c]
   D-arginine [extracellular] -> D-arginine [cytoplasm]
   Genes: KLMA_70001

15817. diffusion: D-arginine [e]<=>[c]
   D-arginine [extracellular] -> D-arginine [cytoplasm]
   Genes: KLMA_30276

15818. diffusion: D-arginine [e]<=>[c]
   D-arginine [extracellular] -> D-arginine [cytoplasm]
   Genes: KLMA_20151

15819. diffusion: D-arginine [e]<=>[c]
   D-arginine [extracellular] -> D-arginine [cytoplasm]
   Genes: KLMA_40084

15820. diffusion: D-arginine [e]<=>[c]
   D-arginine [extracellular] -> D-arginine [cytoplasm]
   Genes: KLMA_50139

15821. diffusion: D-arginine [e]<=>[c]
   D-arginine [extracellular] -> D-arginine [cytoplasm]
   Genes: KLMA_10519

15822. diffusion: D-arginine [e]<=>[c]
   D-arginine [extracellular] -> D-arginine [cytoplasm]
   Genes: KLMA_10008

15823. diffusion: D-arginine [e]<=>[c]
   D-arginine [extracellular] -> D-arginine [cytoplasm]
   Genes: KLMA_10010

15824. diffusion: D-arginine [e]<=>[c]
   D-arginine [extracellular] -> D-arginine [cytoplasm]
   Genes: KLMA_40087

15825. diffusion: D-arginine [e]<=>[c]
   D-arginine [extracellular] -> D-arginine [cytoplasm]
   Genes: KLMA_50065

15826. diffusion: D-arginine [e]<=>[c]
   D-arginine [extracellular] -> D-arginine [cytoplasm]
   Genes: KLMA_40627

15827. diffusion: D-arginine [e]<=>[c]
   D-arginine [extracellular] -> D-arginine [cytoplasm]
   Genes: KLMA_30001

15828. diffusion: D-arginine [e]<=>[c]
   D-arginine [extracellular] -> D-arginine [cytoplasm]
   Genes: KLMA_50001

15829. diffusion: D-arginine [e]<=>[c]
   D-arginine [extracellular] -> D-arginine [cytoplasm]
   Genes: KLMA_60558

15830. active diffusion: L-asparagine [c]=>[e]
   ATP [cytoplasm] + H2O [cytoplasm] + L-asparagine [cytoplasm] -> H+ [cytoplasm] + ADP [cytoplasm] + phosphate [cytoplasm] + L-asparagine [extracellular]
   Genes: KLMA_20471

15831. active diffusion: L-asparagine [e]=>[c]
   ATP [cytoplasm] + H2O [cytoplasm] + L-asparagine [extracellular] -> H+ [cytoplasm] + ADP [cytoplasm] + phosphate [cytoplasm] + L-asparagine [cytoplasm]
   Genes: KLMA_10655

15832. active diffusion: L-asparagine [c]=>[e]
   ATP [cytoplasm] + H2O [cytoplasm] + L-asparagine [cytoplasm] -> H+ [cytoplasm] + ADP [cytoplasm] + phosphate [cytoplasm] + L-asparagine [extracellular]
   Genes: KLMA_10655

15833. active diffusion: L-asparagine [e]=>[c]
   ATP [cytoplasm] + H2O [cytoplasm] + L-asparagine [extracellular] -> H+ [cytoplasm] + ADP [cytoplasm] + phosphate [cytoplasm] + L-asparagine [cytoplasm]
   Genes: KLMA_40244

15834. active diffusion: L-asparagine [c]=>[e]
   ATP [cytoplasm] + H2O [cytoplasm] + L-asparagine [cytoplasm] -> H+ [cytoplasm] + ADP [cytoplasm] + phosphate [cytoplasm] + L-asparagine [extracellular]
   Genes: KLMA_40244

15835. active diffusion: L-asparagine [e]=>[c]
   ATP [cytoplasm] + H2O [cytoplasm] + L-asparagine [extracellular] -> H+ [cytoplasm] + ADP [cytoplasm] + phosphate [cytoplasm] + L-asparagine [cytoplasm]
   Genes: KLMA_40245

15836. active diffusion: L-asparagine [c]=>[e]
   ATP [cytoplasm] + H2O [cytoplasm] + L-asparagine [cytoplasm] -> H+ [cytoplasm] + ADP [cytoplasm] + phosphate [cytoplasm] + L-asparagine [extracellular]
   Genes: KLMA_40245

15837. active diffusion: L-asparagine [e]=>[c]
   ATP [cytoplasm] + H2O [cytoplasm] + L-asparagine [extracellular] -> H+ [cytoplasm] + ADP [cytoplasm] + phosphate [cytoplasm] + L-asparagine [cytoplasm]
   Genes: KLMA_10653

15838. active diffusion: L-asparagine [c]=>[e]
   ATP [cytoplasm] + H2O [cytoplasm] + L-asparagine [cytoplasm] -> H+ [cytoplasm] + ADP [cytoplasm] + phosphate [cytoplasm] + L-asparagine [extracellular]
   Genes: KLMA_10653

15839. symport: H+, L-asparagine [e]=>[c]
   H+ [extracellular] + L-asparagine [extracellular] -> H+ [cytoplasm] + L-asparagine [cytoplasm]
   Genes: KLMA_50040

15840. antiport: H+ vs L-asparagine [e]<=>[c]
   L-asparagine [cytoplasm] + H+ [extracellular] -> H+ [cytoplasm] + L-asparagine [extracellular]
   Genes: KLMA_30001

15841. symport: H+, L-asparagine [e]=>[c]
   H+ [extracellular] + L-asparagine [extracellular] -> H+ [cytoplasm] + L-asparagine [cytoplasm]
   Genes: KLMA_10005

15842. antiport: H+ vs L-asparagine [e]<=>[c]
   L-asparagine [cytoplasm] + H+ [extracellular] -> H+ [cytoplasm] + L-asparagine [extracellular]
   Genes: KLMA_50001

15843. symport: H+, L-asparagine [e]=>[c]
   H+ [extracellular] + L-asparagine [extracellular] -> H+ [cytoplasm] + L-asparagine [cytoplasm]
   Genes: KLMA_20833

15844. antiport: H+ vs L-asparagine [e]<=>[c]
   L-asparagine [cytoplasm] + H+ [extracellular] -> H+ [cytoplasm] + L-asparagine [extracellular]
   Genes: KLMA_60558

15845. symport: H+, L-asparagine [e]=>[c]
   H+ [extracellular] + L-asparagine [extracellular] -> H+ [cytoplasm] + L-asparagine [cytoplasm]
   Genes: KLMA_50637

15846. antiport: H+ vs L-asparagine [e]<=>[c]
   L-asparagine [cytoplasm] + H+ [extracellular] -> H+ [cytoplasm] + L-asparagine [extracellular]
   Genes: KLMA_70001

15847. symport: H+, L-asparagine [e]=>[c]
   H+ [extracellular] + L-asparagine [extracellular] -> H+ [cytoplasm] + L-asparagine [cytoplasm]
   Genes: KLMA_10106

15848. antiport: H+ vs L-asparagine [e]<=>[c]
   L-asparagine [cytoplasm] + H+ [extracellular] -> H+ [cytoplasm] + L-asparagine [extracellular]
   Genes: KLMA_20366

15849. symport: H+, L-asparagine [e]=>[c]
   H+ [extracellular] + L-asparagine [extracellular] -> H+ [cytoplasm] + L-asparagine [cytoplasm]
   Genes: KLMA_60074

15850. antiport: H+ vs L-asparagine [e]<=>[c]
   L-asparagine [cytoplasm] + H+ [extracellular] -> H+ [cytoplasm] + L-asparagine [extracellular]
   Genes: KLMA_30073

15851. symport: H+, L-asparagine [e]=>[c]
   H+ [extracellular] + L-asparagine [extracellular] -> H+ [cytoplasm] + L-asparagine [cytoplasm]
   Genes: KLMA_10394

15852. antiport: H+ vs L-asparagine [e]<=>[c]
   L-asparagine [cytoplasm] + H+ [extracellular] -> H+ [cytoplasm] + L-asparagine [extracellular]
   Genes: KLMA_50233

15853. symport: H+, L-asparagine [e]=>[c]
   H+ [extracellular] + L-asparagine [extracellular] -> H+ [cytoplasm] + L-asparagine [cytoplasm]
   Genes: KLMA_10071

15854. antiport: H+ vs L-asparagine [e]<=>[c]
   L-asparagine [cytoplasm] + H+ [extracellular] -> H+ [cytoplasm] + L-asparagine [extracellular]
   Genes: KLMA_50232

15855. symport: H+, L-asparagine [e]=>[c]
   H+ [extracellular] + L-asparagine [extracellular] -> H+ [cytoplasm] + L-asparagine [cytoplasm]
   Genes: KLMA_80054

15856. antiport: H+ vs L-asparagine [e]<=>[c]
   L-asparagine [cytoplasm] + H+ [extracellular] -> H+ [cytoplasm] + L-asparagine [extracellular]
   Genes: KLMA_10532

15857. symport: H+, L-asparagine [e]=>[c]
   H+ [extracellular] + L-asparagine [extracellular] -> H+ [cytoplasm] + L-asparagine [cytoplasm]
   Genes: KLMA_30509

15858. antiport: H+ vs L-asparagine [e]<=>[c]
   L-asparagine [cytoplasm] + H+ [extracellular] -> H+ [cytoplasm] + L-asparagine [extracellular]
   Genes: KLMA_40096

15859. symport: H+, L-asparagine [e]=>[c]
   H+ [extracellular] + L-asparagine [extracellular] -> H+ [cytoplasm] + L-asparagine [cytoplasm]
   Genes: KLMA_10107

15860. antiport: H+ vs L-asparagine [e]<=>[c]
   L-asparagine [cytoplasm] + H+ [extracellular] -> H+ [cytoplasm] + L-asparagine [extracellular]
   Genes: KLMA_80174

15861. symport: H+, L-asparagine [e]=>[c]
   H+ [extracellular] + L-asparagine [extracellular] -> H+ [cytoplasm] + L-asparagine [cytoplasm]
   Genes: KLMA_70214

15862. antiport: H+ vs L-asparagine [e]<=>[c]
   L-asparagine [cytoplasm] + H+ [extracellular] -> H+ [cytoplasm] + L-asparagine [extracellular]
   Genes: KLMA_20544

15863. symport: H+, L-asparagine [e]=>[c]
   H+ [extracellular] + L-asparagine [extracellular] -> H+ [cytoplasm] + L-asparagine [cytoplasm]
   Genes: KLMA_30073

15864. antiport: H+ vs L-asparagine [e]<=>[c]
   L-asparagine [cytoplasm] + H+ [extracellular] -> H+ [cytoplasm] + L-asparagine [extracellular]
   Genes: KLMA_20151

15865. symport: H+, L-asparagine [e]=>[c]
   H+ [extracellular] + L-asparagine [extracellular] -> H+ [cytoplasm] + L-asparagine [cytoplasm]
   Genes: KLMA_80416

15866. antiport: H+ vs L-asparagine [e]<=>[c]
   L-asparagine [cytoplasm] + H+ [extracellular] -> H+ [cytoplasm] + L-asparagine [extracellular]
   Genes: KLMA_40084

15867. symport: H+, L-asparagine [e]=>[c]
   H+ [extracellular] + L-asparagine [extracellular] -> H+ [cytoplasm] + L-asparagine [cytoplasm]
   Genes: KLMA_30017

15868. antiport: H+ vs L-asparagine [e]<=>[c]
   L-asparagine [cytoplasm] + H+ [extracellular] -> H+ [cytoplasm] + L-asparagine [extracellular]
   Genes: KLMA_50139

15869. symport: H+, L-asparagine [e]=>[c]
   H+ [extracellular] + L-asparagine [extracellular] -> H+ [cytoplasm] + L-asparagine [cytoplasm]
   Genes: KLMA_60221

15870. antiport: H+ vs L-asparagine [e]<=>[c]
   L-asparagine [cytoplasm] + H+ [extracellular] -> H+ [cytoplasm] + L-asparagine [extracellular]
   Genes: KLMA_40123

15871. symport: H+, L-asparagine [e]=>[c]
   H+ [extracellular] + L-asparagine [extracellular] -> H+ [cytoplasm] + L-asparagine [cytoplasm]
   Genes: KLMA_50232

15872. antiport: H+ vs L-asparagine [e]<=>[c]
   L-asparagine [cytoplasm] + H+ [extracellular] -> H+ [cytoplasm] + L-asparagine [extracellular]
   Genes: KLMA_60074

15873. symport: H+, L-asparagine [e]=>[c]
   H+ [extracellular] + L-asparagine [extracellular] -> H+ [cytoplasm] + L-asparagine [cytoplasm]
   Genes: KLMA_30352

15874. antiport: H+ vs L-asparagine [e]<=>[c]
   L-asparagine [cytoplasm] + H+ [extracellular] -> H+ [cytoplasm] + L-asparagine [extracellular]
   Genes: KLMA_10789

15875. symport: H+, L-asparagine [e]=>[c]
   H+ [extracellular] + L-asparagine [extracellular] -> H+ [cytoplasm] + L-asparagine [cytoplasm]
   Genes: KLMA_50507

15876. antiport: H+ vs L-asparagine [e]<=>[c]
   L-asparagine [cytoplasm] + H+ [extracellular] -> H+ [cytoplasm] + L-asparagine [extracellular]
   Genes: KLMA_10394

15877. symport: H+, L-asparagine [e]=>[c]
   H+ [extracellular] + L-asparagine [extracellular] -> H+ [cytoplasm] + L-asparagine [cytoplasm]
   Genes: KLMA_10532

15878. antiport: H+ vs L-asparagine [e]<=>[c]
   L-asparagine [cytoplasm] + H+ [extracellular] -> H+ [cytoplasm] + L-asparagine [extracellular]
   Genes: KLMA_10071

15879. symport: H+, L-asparagine [e]=>[c]
   H+ [extracellular] + L-asparagine [extracellular] -> H+ [cytoplasm] + L-asparagine [cytoplasm]
   Genes: KLMA_10386

15880. antiport: H+ vs L-asparagine [e]<=>[c]
   L-asparagine [cytoplasm] + H+ [extracellular] -> H+ [cytoplasm] + L-asparagine [extracellular]
   Genes: KLMA_80054

15881. symport: H+, L-asparagine [e]=>[c]
   H+ [extracellular] + L-asparagine [extracellular] -> H+ [cytoplasm] + L-asparagine [cytoplasm]
   Genes: KLMA_70384

Subsystem: Transport